Pathway: Metabolic pathways - Ignavibacterium album (part 3 of 6)
KEGG pathway ial01100
Organism: Ignavibacterium album (Prokaryotes > Bacteria > Ignavibacteriota > Ignavibacterium)
The steps and any description are KEGG's general ones. This genome's genes are matched to them by orthology.

## KDO2-lipid A biosynthesis, Raetz pathway, LpxL-LpxM type (module M00060, partly present)
Step 1: UDP-N-acetyl-alpha-D-glucosamine <=> UDP-3-O-(3-hydroxytetradecanoyl)-N-acetylglucosamine. (3R)-3-Hydroxytetradecanoyl-[acyl-carrier protein] + UDP-N-acetyl-alpha-D-glucosamine <=> Acyl-carrier protein + UDP-3-O-(3-hydroxytetradecanoyl)-N-acetylglucosamine (R04567, EC 2.3.1.129). Catalysed by UDP-N-acetylglucosamine acyltransferase: lpxA (IALB_0579).
Step 2: UDP-3-O-(3-hydroxytetradecanoyl)-N-acetylglucosamine <=> UDP-3-O-(3-hydroxytetradecanoyl)-D-glucosamine. UDP-3-O-(3-hydroxytetradecanoyl)-N-acetylglucosamine + H2O <=> UDP-3-O-(3-hydroxytetradecanoyl)-D-glucosamine + Acetate (R04587, EC 3.5.1.108). Catalysed by UDP-3-O-[3-hydroxymyristoyl] N-acetylglucosamine deacetylase / 3-hydroxyacyl-[acyl-carrier-protein] dehydratase: lpxC.
Step 3: UDP-3-O-(3-hydroxytetradecanoyl)-D-glucosamine <=> UDP-2,3-bis(3-hydroxytetradecanoyl)glucosamine. UDP-3-O-(3-hydroxytetradecanoyl)-D-glucosamine + (3R)-3-Hydroxytetradecanoyl-[acyl-carrier protein] <=> UDP-2,3-bis(3-hydroxytetradecanoyl)glucosamine + Acyl-carrier protein (R04550, EC 2.3.1.191). Catalysed by UDP-3-O-[3-hydroxymyristoyl] glucosamine N-acyltransferase: lpxD (IALB_0500).
Step 4: UDP-2,3-bis(3-hydroxytetradecanoyl)glucosamine <=> Lipid X. UDP-2,3-bis(3-hydroxytetradecanoyl)glucosamine + H2O <=> UMP + Lipid X (R04549, EC 3.6.1.54). Catalysed by UDP-2,3-diacylglucosamine hydrolase: lpxH (IALB_1164).
Step 5: UDP-2,3-bis(3-hydroxytetradecanoyl)glucosamine + Lipid X <=> Lipid A disaccharide. UDP-2,3-bis(3-hydroxytetradecanoyl)glucosamine + Lipid X <=> UDP + Lipid A disaccharide (R04606, EC 2.4.1.182). Catalysed by lipid-A-disaccharide synthase: lpxB (IALB_0344).
Step 6: Lipid A disaccharide <=> 2,3,2'3'-Tetrakis(3-hydroxytetradecanoyl)-D-glucosaminyl-1,6-beta-D-glucosamine 1,4'-bisphosphate. ATP + Lipid A disaccharide <=> ADP + 2,3,2'3'-Tetrakis(3-hydroxytetradecanoyl)-D-glucosaminyl-1,6-beta-D-glucosamine 1,4'-bisphosphate (R04657, EC 2.7.1.130). Catalysed by tetraacyldisaccharide 4'-kinase: lpxK (IALB_0342).
Step 7: 2,3,2'3'-Tetrakis(3-hydroxytetradecanoyl)-D-glucosaminyl-1,6-beta-D-glucosamine 1,4'-bisphosphate <=> 3-Deoxy-D-manno-octulosonyl-lipid IV(A). 2,3,2'3'-Tetrakis(3-hydroxytetradecanoyl)-D-glucosaminyl-1,6-beta-D-glucosamine 1,4'-bisphosphate + CMP-3-deoxy-D-manno-octulosonate <=> 3-Deoxy-D-manno-octulosonyl-lipid IV(A) + CMP (R04658, EC 2.4.99.12). Catalysed by 3-deoxy-D-manno-octulosonic-acid transferase: kdtA (IALB_2634).
Step 8: 3-Deoxy-D-manno-octulosonyl-lipid IV(A) <=> KDO2-lipid IVA. 3-Deoxy-D-manno-octulosonyl-lipid IV(A) + CMP-3-deoxy-D-manno-octulosonate <=> KDO2-lipid IVA + CMP (R05074, EC 2.4.99.13). Catalysed by 3-deoxy-D-manno-octulosonic-acid transferase: kdtA.
Step 9: KDO2-lipid IVA <=> Lauroyl-KDO2-lipid IV(A). Dodecanoyl-[acyl-carrier protein] + KDO2-lipid IVA <=> Lauroyl-KDO2-lipid IV(A) + Acyl-carrier protein (R05146, EC 2.3.1.241). Catalysed by Kdo2-lipid IVA lauroyltransferase/acyltransferase: htrB (IALB_0761).
Step 10: Lauroyl-KDO2-lipid IV(A) <=> KDO2-lipid A. Reaction R05075. No gene is listed for this step.

## Riboflavin biosynthesis, plants and bacteria, GTP => riboflavin/FMN/FAD (module M00125, partly present)
Step 1: GTP <=> 2,5-Diamino-6-(5-phospho-D-ribosylamino)pyrimidin-4(3H)-one. GTP + 4 H2O <=> Formate + 2,5-Diamino-6-(5-phospho-D-ribosylamino)pyrimidin-4(3H)-one + 2 Orthophosphate (R00425, EC 3.5.4.25). Catalysed by 3,4-dihydroxy 2-butanone 4-phosphate synthase / GTP cyclohydrolase II: ribB (IALB_2105).
Step 2: 2,5-Diamino-6-(5-phospho-D-ribosylamino)pyrimidin-4(3H)-one <=> 5-Amino-6-(5'-phosphoribosylamino)uracil. 2,5-Diamino-6-(5-phospho-D-ribosylamino)pyrimidin-4(3H)-one + H2O <=> 5-Amino-6-(5'-phosphoribosylamino)uracil + Ammonia (R03459, EC 3.5.4.26). Catalysed by diaminohydroxyphosphoribosylaminopyrimidine deaminase / 5-amino-6-(5-phosphoribosylamino)uracil reductase: ribD (IALB_2406).
Step 3: 5-Amino-6-(5'-phosphoribosylamino)uracil <=> 5-Amino-6-(5'-phospho-D-ribitylamino)uracil. 5-Amino-6-(5'-phospho-D-ribitylamino)uracil + NADP+ <=> 5-Amino-6-(5'-phosphoribosylamino)uracil + NADPH + H+ (R03458, EC 1.1.1.193). Catalysed by diaminohydroxyphosphoribosylaminopyrimidine deaminase / 5-amino-6-(5-phosphoribosylamino)uracil reductase: ribD.
Step 4: 5-Amino-6-(5'-phospho-D-ribitylamino)uracil <=> 5-Amino-6-(1-D-ribitylamino)uracil. Reaction R07280. No gene is listed for this step.
Step 5: New starting compound: D-Ribulose 5-phosphate <=> L-3,4-Dihydroxybutan-2-one 4-phosphate. D-Ribulose 5-phosphate <=> L-3,4-Dihydroxybutan-2-one 4-phosphate + Formate (R07281, EC 4.1.99.12). Catalysed by 3,4-dihydroxy 2-butanone 4-phosphate synthase / GTP cyclohydrolase II: ribB.
Step 6: 5-Amino-6-(1-D-ribitylamino)uracil + L-3,4-Dihydroxybutan-2-one 4-phosphate <=> 6,7-Dimethyl-8-(D-ribityl)lumazine. 5-Amino-6-(1-D-ribitylamino)uracil + L-3,4-Dihydroxybutan-2-one 4-phosphate <=> 6,7-Dimethyl-8-(D-ribityl)lumazine + 2 H2O + Orthophosphate (R04457, EC 2.5.1.78). Catalysed by 6,7-dimethyl-8-ribityllumazine synthase: ribH (IALB_2346).
Step 7: 6,7-Dimethyl-8-(D-ribityl)lumazine <=> Riboflavin. 2 6,7-Dimethyl-8-(D-ribityl)lumazine <=> Riboflavin + 5-Amino-6-(1-D-ribitylamino)uracil (R00066, EC 2.5.1.9). Catalysed by riboflavin synthase: ribE (IALB_2405).
Step 8: Riboflavin <=> FMN. ATP + Riboflavin <=> ADP + FMN (R00549, EC 2.7.1.26). Catalysed by riboflavin kinase / FMN adenylyltransferase: ribF (IALB_0642).
Step 9: FMN <=> FAD. ATP + FMN <=> Diphosphate + FAD (R00161, EC 2.7.7.2). Catalysed by riboflavin kinase / FMN adenylyltransferase: ribF.

## Deoxyribonucleotide biosynthesis, ADP/GDP/CDP/UDP => dATP/dGTP/dCTP/dUTP (module M00053, partly present)
Step 1: ADP <=> dADP. dADP + Thioredoxin disulfide + H2O <=> Thioredoxin + ADP (R02017, EC 1.17.4.1). Catalysed by ribonucleoside-diphosphate reductase alpha chain: IALB_0948.
Step 2: dADP <=> dATP. ATP + dADP <=> ADP + dATP (R01137, EC 2.7.4.6). Catalysed by nucleoside-diphosphate kinase: ndk.
Step 3: New starting compound: GDP <=> dGDP. dGDP + Thioredoxin disulfide + H2O <=> GDP + Thioredoxin (R02019, EC 1.17.4.1). Catalysed by ribonucleoside-diphosphate reductase alpha chain: IALB_0948.
Step 4: dGDP <=> dGTP. ATP + dGDP <=> ADP + dGTP (R01857, EC 2.7.4.6). Catalysed by nucleoside-diphosphate kinase: ndk.
Step 5: New starting compound: CDP <=> dCDP. dCDP + Thioredoxin disulfide + H2O <=> Thioredoxin + CDP (R02024, EC 1.17.4.1). Catalysed by ribonucleoside-diphosphate reductase alpha chain: IALB_0948.
Step 6: dCDP <=> dCTP. ATP + dCDP <=> ADP + dCTP (R02326, EC 2.7.4.6). Catalysed by nucleoside-diphosphate kinase: ndk.
Step 7: New starting compound: UDP <=> dUDP. dUDP + Thioredoxin disulfide + H2O <=> Thioredoxin + UDP (R02018, EC 1.17.4.1). Catalysed by ribonucleoside-diphosphate reductase alpha chain: IALB_0948.
Step 8: dUDP <=> dUTP. ATP + dUDP <=> ADP + dUTP (R02331, EC 2.7.4.6). Catalysed by nucleoside-diphosphate kinase: ndk.

## Menaquinone biosynthesis, chorismate (+ polyprenyl-PP) => menaquinol (module M00116, partly present)
Step 1: Chorismate <=> Isochorismate. Reaction R01717. No gene is listed for this step.
Step 2: Isochorismate <=> 2-Succinyl-5-enolpyruvyl-6-hydroxy-3-cyclohexene-1-carboxylate. Isochorismate + 2-Oxoglutarate <=> 2-Succinyl-5-enolpyruvyl-6-hydroxy-3-cyclohexene-1-carboxylate + CO2 (R08165, EC 2.2.1.9). Catalysed by 2-succinyl-5-enolpyruvyl-6-hydroxy-3-cyclohexene-1-carboxylate synthase: menD (IALB_1320).
Step 3: 2-Succinyl-5-enolpyruvyl-6-hydroxy-3-cyclohexene-1-carboxylate <=> (1R,6R)-6-Hydroxy-2-succinylcyclohexa-2,4-diene-1-carboxylate. 2-Succinyl-5-enolpyruvyl-6-hydroxy-3-cyclohexene-1-carboxylate <=> (1R,6R)-6-Hydroxy-2-succinylcyclohexa-2,4-diene-1-carboxylate + Pyruvate (R08166, EC 4.2.99.20). Catalysed by 2-succinyl-6-hydroxy-2,4-cyclohexadiene-1-carboxylate synthase: menH (IALB_1319).
Step 4: (1R,6R)-6-Hydroxy-2-succinylcyclohexa-2,4-diene-1-carboxylate <=> 2-Succinylbenzoate. 2-Succinylbenzoate + H2O <=> (1R,6R)-6-Hydroxy-2-succinylcyclohexa-2,4-diene-1-carboxylate (R04031, EC 4.2.1.113). Catalysed by o-succinylbenzoate synthase: menC (IALB_2901).
Step 5: 2-Succinylbenzoate <=> 2-Succinylbenzoyl-CoA. ATP + 2-Succinylbenzoate + CoA <=> AMP + Diphosphate + 2-Succinylbenzoyl-CoA (R04030, EC 6.2.1.26). Catalysed by o-succinylbenzoate---CoA ligase: menE (IALB_1316).
Step 6: 2-Succinylbenzoyl-CoA <=> 1,4-Dihydroxy-2-naphthoyl-CoA. 2-Succinylbenzoyl-CoA <=> 1,4-Dihydroxy-2-naphthoyl-CoA + H2O (R07263, EC 4.1.3.36). Catalysed by naphthoate synthase: menB (IALB_1318).
Step 7: 1,4-Dihydroxy-2-naphthoyl-CoA <=> 1,4-Dihydroxy-2-naphthoate. 1,4-Dihydroxy-2-naphthoyl-CoA + H2O <=> 1,4-Dihydroxy-2-naphthoate + CoA (R07262, EC 3.1.2.28). Catalysed by 1,4-dihydroxy-2-naphthoyl-CoA hydrolase: IALB_1315.
Step 8: 1,4-Dihydroxy-2-naphthoate + all-trans-Polyprenyl diphosphate <=> Demethylmenaquinol. all-trans-Polyprenyl diphosphate + 1,4-Dihydroxy-2-naphthoate <=> Demethylmenaquinol + Diphosphate + CO2 (R10757, EC 2.5.1.74). Catalysed by 1,4-dihydroxy-2-naphthoate polyprenyltransferase: menA (IALB_1317).
Step 9: Demethylmenaquinol <=> Menaquinol. Demethylmenaquinol + S-Adenosyl-L-methionine <=> Menaquinol + S-Adenosyl-L-homocysteine (R09736, EC 2.1.1.163). Catalysed by demethylmenaquinone methyltransferase / 2-methoxy-6-polyprenyl-1,4-benzoquinol methylase: ubiE (IALB_2352).

## C5 isoprenoid biosynthesis, non-mevalonate pathway (module M00096, partly present)
Step 1: D-Glyceraldehyde 3-phosphate + Pyruvate <=> 1-Deoxy-D-xylulose 5-phosphate. Pyruvate + D-Glyceraldehyde 3-phosphate <=> 1-Deoxy-D-xylulose 5-phosphate + CO2 (R05636, EC 2.2.1.7). Catalysed by 1-deoxy-D-xylulose-5-phosphate synthase: dxs (IALB_2134).
Step 2: 1-Deoxy-D-xylulose 5-phosphate <=> 2-C-Methyl-D-erythritol 4-phosphate. 2-C-Methyl-D-erythritol 4-phosphate + NADP+ <=> 1-Deoxy-D-xylulose 5-phosphate + NADPH + H+ (R05688, EC 1.1.1.267). Catalysed by 1-deoxy-D-xylulose-5-phosphate reductoisomerase: dxr (IALB_0310).
Step 3: 2-C-Methyl-D-erythritol 4-phosphate <=> 4-(Cytidine 5'-diphospho)-2-C-methyl-D-erythritol. Reaction R05633. No gene is listed for this step.
Step 4: 4-(Cytidine 5'-diphospho)-2-C-methyl-D-erythritol <=> 2-Phospho-4-(cytidine 5'-diphospho)-2-C-methyl-D-erythritol. 4-(Cytidine 5'-diphospho)-2-C-methyl-D-erythritol + ATP <=> 2-Phospho-4-(cytidine 5'-diphospho)-2-C-methyl-D-erythritol + ADP (R05634, EC 2.7.1.148). Catalysed by 4-diphosphocytidyl-2-C-methyl-D-erythritol kinase: ispE (IALB_1525).
Step 5: 2-Phospho-4-(cytidine 5'-diphospho)-2-C-methyl-D-erythritol <=> 2-C-Methyl-D-erythritol 2,4-cyclodiphosphate. 2-Phospho-4-(cytidine 5'-diphospho)-2-C-methyl-D-erythritol <=> 2-C-Methyl-D-erythritol 2,4-cyclodiphosphate + CMP (R05637, EC 4.6.1.12). Catalysed by 2-C-methyl-D-erythritol 2,4-cyclodiphosphate synthase: ispF (IALB_2262).
Step 6: 2-C-Methyl-D-erythritol 2,4-cyclodiphosphate <=> 1-Hydroxy-2-methyl-2-butenyl 4-diphosphate. 2-C-Methyl-D-erythritol 2,4-cyclodiphosphate + 2 Reduced ferredoxin <=> 1-Hydroxy-2-methyl-2-butenyl 4-diphosphate + H2O + 2 Oxidized ferredoxin (R08689, EC 1.17.7.1). Catalysed by (E)-4-hydroxy-3-methylbut-2-enyl-diphosphate synthase: ispG (IALB_0322). Alternatively: 1-Hydroxy-2-methyl-2-butenyl 4-diphosphate + H2O + Oxidized flavodoxin <=> 2-C-Methyl-D-erythritol 2,4-cyclodiphosphate + Reduced flavodoxin (R10859, EC 1.17.7.3). Catalysed by (E)-4-hydroxy-3-methylbut-2-enyl-diphosphate synthase: ispG.
Step 7: 1-Hydroxy-2-methyl-2-butenyl 4-diphosphate <=> Isopentenyl diphosphate. 1-Hydroxy-2-methyl-2-butenyl 4-diphosphate + 2 Reduced ferredoxin + 2 H+ <=> Isopentenyl diphosphate + 2 Oxidized ferredoxin + H2O (R05884, EC 1.17.7.4). Catalysed by 4-hydroxy-3-methylbut-2-en-1-yl diphosphate reductase: IALB_0408.
Step 8: Isopentenyl diphosphate <=> Dimethylallyl diphosphate (R01123, EC 5.3.3.2). Catalysed by isopentenyl-diphosphate Delta-isomerase: IALB_1733.

## Heme biosynthesis, bacteria, glutamyl-tRNA => coproporphyrin III => heme (module M00926, partly present)
Step 1: L-Glutamyl-tRNA(Glu) <=> (S)-4-Amino-5-oxopentanoate. Reaction R04109 (hemA), as in step 2 of module M00121.
Step 2: (S)-4-Amino-5-oxopentanoate <=> 5-Aminolevulinate. Reaction R02272 (hemL), as in step 3 of module M00121.
Step 3: 5-Aminolevulinate <=> Porphobilinogen. Reaction R00036 (hemB), as in step 4 of module M00121.
Step 4: Porphobilinogen <=> Hydroxymethylbilane. Reaction R00084 (hemC), as in step 5 of module M00121.
Step 5: Hydroxymethylbilane <=> Uroporphyrinogen III. Reaction R03165 (IALB_0540), as in step 6 of module M00121.
Step 6: Uroporphyrinogen III <=> Coproporphyrinogen III. Reaction R03197 (hemE, IALB_1817), as in step 7 of module M00121.
Step 7: Coproporphyrinogen III <=> Coproporphyrin III. Coproporphyrinogen III + 3 Oxygen <=> Coproporphyrin III + 3 Hydrogen peroxide (R04178, EC 1.3.3.15). Catalysed by protoporphyrinogen/coproporphyrinogen III oxidase: hemY.
Step 8: Coproporphyrin III <=> Fe-coproporphyrin III. Fe-coproporphyrin III + 2 H+ <=> Coproporphyrin III + Fe2+ (R11329, EC 4.99.1.9). Catalysed by protoporphyrin/coproporphyrin ferrochelatase: hemH.
Step 9: Fe-coproporphyrin III <=> Heme. Reaction R11522. No gene is listed for this step.

## De novo pyrimidine biosynthesis, glutamine (+ PRPP) => UMP (module M00051, partly present)
Step 1: L-Glutamine <=> Carbamoyl phosphate. 2 ATP + L-Glutamine + HCO3- + H2O <=> 2 ADP + Orthophosphate + L-Glutamate + Carbamoyl phosphate (R00575, EC 6.3.5.5). Catalysed by carbamoyl-phosphate synthase large subunit: carB (IALB_3185); carbamoyl-phosphate synthase small subunit: carA (IALB_2745).
Step 2: Carbamoyl phosphate <=> N-Carbamoyl-L-aspartate. Carbamoyl phosphate + L-Aspartate <=> Orthophosphate + N-Carbamoyl-L-aspartate (R01397, EC 2.1.3.2). Catalysed by aspartate carbamoyltransferase catalytic subunit: pyrB (IALB_2192).
Step 3: N-Carbamoyl-L-aspartate <=> (S)-Dihydroorotate. (S)-Dihydroorotate + H2O <=> N-Carbamoyl-L-aspartate (R01993, EC 3.5.2.3). Catalysed by dihydroorotase: pyrC (IALB_2191).
Step 4: (S)-Dihydroorotate <=> Orotate. (S)-Dihydroorotate + Fumarate <=> Orotate + Succinate (R01867, EC 1.3.98.1). Catalysed by dihydroorotate dehydrogenase (fumarate): pyrD (IALB_2950). Alternatively: (S)-Dihydroorotate + NAD+ <=> Orotate + H+ + NADH (R01869, EC 1.3.1.14). Catalysed by dihydroorotate dehydrogenase electron transfer subunit: pyrDII (IALB_1618); dihydroorotate dehydrogenase (NAD+) catalytic subunit: pyrD (IALB_1617).
Step 5: Orotate + 5-Phospho-alpha-D-ribose 1-diphosphate <=> Orotidine 5'-phosphate. Orotidine 5'-phosphate + Diphosphate <=> Orotate + 5-Phospho-alpha-D-ribose 1-diphosphate (R01870, EC 2.4.2.10). Catalysed by orotate phosphoribosyltransferase: pyrE (IALB_2250).
Step 6: Orotidine 5'-phosphate <=> UMP. Orotidine 5'-phosphate <=> UMP + CO2 (R00965, EC 4.1.1.23). Catalysed by orotidine-5'-phosphate decarboxylase: pyrF (IALB_1847).

## Pyrimidine deoxyribonucleotide biosynthesis, UDP => dTTP (module M00938, partly present)
Step 1: UDP <=> dUDP. Reaction R02018 (IALB_0948), as in step 7 of module M00053.
Step 2: dUDP <=> dUTP. Reaction R02331 (ndk), as in step 8 of module M00053.
Step 3: dUTP <=> dUMP. dUTP + H2O <=> dUMP + Diphosphate (R02100, EC 3.6.1.23). Catalysed by dUTP diphosphatase: dut (IALB_0751).
Step 4: dUMP <=> dTMP. dUMP + 5,10-Methylenetetrahydrofolate <=> Dihydrofolate + dTMP (R02101, EC 2.1.1.45). Catalysed by thymidylate synthase: thyA (IALB_2115).
Step 5: dTMP <=> dTDP. ATP + dTMP <=> ADP + dTDP (R02094, EC 2.7.4.9). Catalysed by dTMP kinase: tmk (IALB_1383).
Step 6: dTDP <=> dTTP. ATP + dTDP <=> ADP + dTTP (R02093, EC 2.7.4.6). Catalysed by nucleoside-diphosphate kinase: ndk.

## UDP-MurNAc biosynthesis, Fru-6P => UDP-MurNAc (module M00995, partly present)
Step 1: D-Fructose 6-phosphate <=> D-Glucosamine 6-phosphate. L-Glutamine + D-Fructose 6-phosphate <=> L-Glutamate + D-Glucosamine 6-phosphate (R00768, EC 2.6.1.16). Catalysed by glutamine---fructose-6-phosphate transaminase (isomerizing): glmS (IALB_2071).
Step 2: D-Glucosamine 6-phosphate <=> alpha-D-Glucosamine 1-phosphate. Reaction R02060. No gene is listed for this step.
Step 3: alpha-D-Glucosamine 1-phosphate <=> N-Acetyl-alpha-D-glucosamine 1-phosphate. Acetyl-CoA + alpha-D-Glucosamine 1-phosphate <=> CoA + N-Acetyl-alpha-D-glucosamine 1-phosphate (R05332, EC 2.3.1.157). Catalysed by bifunctional UDP-N-acetylglucosamine pyrophosphorylase / glucosamine-1-phosphate N-acetyltransferase: glmU (IALB_0359).
Step 4: N-Acetyl-alpha-D-glucosamine 1-phosphate <=> UDP-N-acetyl-alpha-D-glucosamine. UTP + N-Acetyl-alpha-D-glucosamine 1-phosphate <=> Diphosphate + UDP-N-acetyl-alpha-D-glucosamine (R00416, EC 2.7.7.23). Catalysed by bifunctional UDP-N-acetylglucosamine pyrophosphorylase / glucosamine-1-phosphate N-acetyltransferase: glmU.
Step 5: UDP-N-acetyl-alpha-D-glucosamine <=> UDP-N-acetyl-3-(1-carboxyvinyl)-D-glucosamine. Phosphoenolpyruvate + UDP-N-acetyl-alpha-D-glucosamine <=> UDP-N-acetyl-3-(1-carboxyvinyl)-D-glucosamine + Orthophosphate (R00660, EC 2.5.1.7). Catalysed by UDP-N-acetylglucosamine 1-carboxyvinyltransferase: murA (IALB_1704).
Step 6: UDP-N-acetyl-3-(1-carboxyvinyl)-D-glucosamine <=> UDP-N-acetylmuramate. UDP-N-acetylmuramate + NAD+ <=> UDP-N-acetyl-3-(1-carboxyvinyl)-D-glucosamine + NADH + H+ (R03191, EC 1.3.1.98). Catalysed by UDP-N-acetylmuramate dehydrogenase: murB (IALB_1334). Alternatively: UDP-N-acetylmuramate + NADP+ <=> UDP-N-acetyl-3-(1-carboxyvinyl)-D-glucosamine + NADPH + H+ (R03192, EC 1.3.1.98). Catalysed by UDP-N-acetylmuramate dehydrogenase: murB.

## Pantothenate biosynthesis, valine/L-aspartate => pantothenate (module M00119, partly present)
Step 1: L-Valine <=> 3-Methyl-2-oxobutanoic acid. L-Valine + 2-Oxoglutarate <=> 3-Methyl-2-oxobutanoic acid + L-Glutamate (R01214, EC 2.6.1.42). Catalysed by branched-chain amino acid aminotransferase: ilvE (IALB_0492).
Step 2: 3-Methyl-2-oxobutanoic acid <=> 2-Dehydropantoate. 5,10-Methylenetetrahydrofolate + 3-Methyl-2-oxobutanoic acid + H2O <=> Tetrahydrofolate + 2-Dehydropantoate (R01226, EC 2.1.2.11). Catalysed by 3-methyl-2-oxobutanoate hydroxymethyltransferase: panB (IALB_0063).
Step 3: 2-Dehydropantoate <=> (R)-Pantoate. (R)-Pantoate + NADP+ <=> 2-Dehydropantoate + NADPH + H+ (R02472, EC 1.1.1.169). Catalysed by 2-dehydropantoate 2-reductase: IALB_0064.
Step 4: New starting compound: L-Aspartate <=> beta-Alanine. L-Aspartate <=> beta-Alanine + CO2 (R00489, EC 4.1.1.11). Catalysed by aspartate 1-decarboxylase: panD (IALB_0059).
Step 5: (R)-Pantoate + beta-Alanine <=> Pantothenate. ATP + (R)-Pantoate + beta-Alanine <=> AMP + Diphosphate + Pantothenate (R02473, EC 6.3.2.1). Catalysed by pantoate--beta-alanine ligase: panC (IALB_0062).

## Methylcitrate cycle (module M00982, partly present)
Step 1: Oxaloacetate + Propanoyl-CoA <=> 2-Methylcitrate. Reaction R00931. No gene is listed for this step.
Step 2: 2-Methylcitrate <=> 2-Methyl-trans-aconitate. Reaction R11263. No gene is listed for this step.
Step 3: 2-Methyl-trans-aconitate <=> (Z)-But-2-ene-1,2,3-tricarboxylate. Reaction R11264. No gene is listed for this step.
* Alternative to steps 2-3: 2-Methylcitrate <=> (Z)-But-2-ene-1,2,3-tricarboxylate. 2-Methylcitrate <=> (Z)-But-2-ene-1,2,3-tricarboxylate + H2O (R04424, EC 4.2.1.79). Catalysed by 2-methylcitrate dehydratase: prpD (IALB_1148).
Step 4: (Z)-But-2-ene-1,2,3-tricarboxylate <=> (2S,3R)-3-Hydroxybutane-1,2,3-tricarboxylate. (2S,3R)-3-Hydroxybutane-1,2,3-tricarboxylate <=> (Z)-But-2-ene-1,2,3-tricarboxylate + H2O (R04425, EC 4.2.1.99). Catalysed by aconitate hydratase A / 2-methylisocitrate dehydratase: acnA.
Step 5: (2S,3R)-3-Hydroxybutane-1,2,3-tricarboxylate <=> Succinate. Reaction R00409. No gene is listed for this step.
Step 6: Succinate <=> Fumarate. Reaction R02164 (sdhA, sdhB, sdhC), as in step 8 of module M00009.
Step 7: Fumarate <=> (S)-Malate. Reaction R01082 (fumC), as in step 9 of module M00009.
Step 8: (S)-Malate <=> Oxaloacetate. Reaction R00342 (mdh), as in step 10 of module M00009.

## Pyridoxal phosphate biosynthesis, erythrose-4P => pyridoxal-P (module M00124, partly present)
Step 1: D-Erythrose 4-phosphate <=> 4-Phospho-D-erythronate. Reaction R01825. No gene is listed for this step.
Step 2: 4-Phospho-D-erythronate <=> 2-Oxo-3-hydroxy-4-phosphobutanoate. 4-Phospho-D-erythronate + NAD+ <=> 2-Oxo-3-hydroxy-4-phosphobutanoate + NADH + H+ (R04210, EC 1.1.1.290). Catalysed by erythronate-4-phosphate dehydrogenase: pdxB (IALB_2961).
Step 3: 2-Oxo-3-hydroxy-4-phosphobutanoate <=> O-Phospho-4-hydroxy-L-threonine. O-Phospho-4-hydroxy-L-threonine + 2-Oxoglutarate <=> 2-Oxo-3-hydroxy-4-phosphobutanoate + L-Glutamate (R05085, EC 2.6.1.52). Catalysed by phosphoserine aminotransferase: serC (IALB_0155).
Step 4: O-Phospho-4-hydroxy-L-threonine <=> 2-Amino-3-oxo-4-phosphonooxybutyrate. Reaction R05681. No gene is listed for this step.
Step 5: 2-Amino-3-oxo-4-phosphonooxybutyrate <=> 3-Amino-2-oxopropyl phosphate. Reaction R07406. No gene is listed for this step.
Step 6: 3-Amino-2-oxopropyl phosphate <=> Pyridoxine phosphate. 3-Amino-2-oxopropyl phosphate + 1-Deoxy-D-xylulose 5-phosphate <=> Pyridoxine phosphate + Orthophosphate + 2 H2O (R05838, EC 2.6.99.2). Catalysed by pyridoxine 5-phosphate synthase: pdxJ (IALB_2176).
Step 7: Pyridoxine phosphate <=> Pyridoxal phosphate. Pyridoxine phosphate + Oxygen <=> Hydrogen peroxide + Pyridoxal phosphate (R00278, EC 1.4.3.5). Catalysed by pyridoxamine 5'-phosphate oxidase: pdxH (IALB_1243).

## Adenine ribonucleotide degradation, AMP => Urate (module M00958, partly present)
Step 1: AMP <=> IMP. Reaction R00181. No gene is listed for this step.
Step 2: IMP <=> Inosine. IMP + H2O <=> Inosine + Orthophosphate (R01126, EC 3.1.3.5). Catalysed by 5'/3'-nucleotidase: IALB_2380.
Step 3: From the substrate of step 1: AMP <=> Adenosine. AMP + H2O <=> Adenosine + Orthophosphate (R00183, EC 3.1.3.5). Catalysed by 5'/3'-nucleotidase: IALB_2380.
Step 4: Adenosine <=> Inosine. Adenosine + H2O <=> Inosine + Ammonia (R01560, EC 3.5.4.4). Catalysed by adenosine deaminase: add (IALB_0785); purine-nucleoside/S-methyl-5'-thioadenosine phosphorylase / adenosine deaminase: IALB_2379.
Step 5: Inosine <=> Hypoxanthine. Inosine + Orthophosphate <=> Hypoxanthine + alpha-D-Ribose 1-phosphate (R01863, EC 2.4.2.1). Catalysed by purine-nucleoside phosphorylase: punA (IALB_0471), IALB_0836; purine-nucleoside/S-methyl-5'-thioadenosine phosphorylase / adenosine deaminase: IALB_2379.
Step 6: Hypoxanthine <=> Xanthine. Reaction R01768 or R01769. No gene is listed for this step.
Step 7: Xanthine <=> Urate. Reaction R02103 or R02107. No gene is listed for this step.

## Phenylalanine biosynthesis, chorismate => phenylpyruvate => phenylalanine (module M00024, partly present)
Step 1: Chorismate <=> Prephenate (R01715, EC 5.4.99.5). Catalysed by chorismate mutase: IALB_1447; chorismate mutase / prephenate dehydratase: IALB_1607.
Step 2: Prephenate <=> Phenylpyruvate. Prephenate <=> Phenylpyruvate + H2O + CO2 (R01373, EC 4.2.1.51). Catalysed by chorismate mutase / prephenate dehydratase: IALB_1607.
Step 3: Phenylpyruvate <=> L-Phenylalanine. L-Phenylalanine + 2-Oxoglutarate <=> Phenylpyruvate + L-Glutamate (R00694, EC 2.6.1.1, 2.6.1.9). Catalysed by aspartate aminotransferase: aspB (IALB_1074), IALB_1080; histidinol-phosphate aminotransferase: hisC.

## Tyrosine biosynthesis, chorismate => HPP => tyrosine (module M00025, partly present)
Step 1: Chorismate <=> Prephenate. Reaction R01715 (IALB_1447, IALB_1607), as in step 1 of module M00024.
Step 2: Prephenate <=> 3-(4-Hydroxyphenyl)pyruvate. Prephenate + NAD+ <=> 3-(4-Hydroxyphenyl)pyruvate + CO2 + NADH + H+ (R01728, EC 1.3.1.12). Catalysed by prephenate dehydrogenase: tyrA2 (IALB_1606).
Step 3: 3-(4-Hydroxyphenyl)pyruvate <=> L-Tyrosine. L-Tyrosine + 2-Oxoglutarate <=> 3-(4-Hydroxyphenyl)pyruvate + L-Glutamate (R00734, EC 2.6.1.1, 2.6.1.9). Catalysed by aspartate aminotransferase: aspB, IALB_1080; histidinol-phosphate aminotransferase: hisC.

## Methionine degradation (module M00035, partly present)
Step 1: L-Methionine <=> S-Adenosyl-L-methionine. Orthophosphate + Diphosphate + S-Adenosyl-L-methionine <=> ATP + L-Methionine + H2O (R00177, EC 2.5.1.6). Catalysed by S-adenosylmethionine synthetase: metK (IALB_0406).
Step 2: S-Adenosyl-L-methionine <=> S-Adenosyl-L-homocysteine. Reaction R04858. No gene is listed for this step.
Step 3: S-Adenosyl-L-homocysteine <=> L-Homocysteine. S-Adenosyl-L-homocysteine + H2O <=> Adenosine + L-Homocysteine (R00192, EC 3.13.2.1). Catalysed by adenosylhomocysteinase: ahcY (IALB_0405).
Step 4: L-Serine + L-Homocysteine <=> L-Cystathionine. Reaction R01290 (IALB_2142, cysM), as in step 1 of module M00338.

## C1-unit interconversion, prokaryotes (module M00140, partly present)
Step 1: Tetrahydrofolate <=> 5,10-Methylenetetrahydrofolate. 5,10-Methylenetetrahydrofolate + Glycine + H2O <=> Tetrahydrofolate + L-Serine (R00945, EC 2.1.2.1). Catalysed by glycine hydroxymethyltransferase: glyA (IALB_1457).
Step 2: 5,10-Methylenetetrahydrofolate <=> 5,10-Methenyltetrahydrofolate. 5,10-Methylenetetrahydrofolate + NADP+ <=> 5,10-Methenyltetrahydrofolate + NADPH (R01220, EC 1.5.1.5). Catalysed by methylenetetrahydrofolate dehydrogenase (NADP+) / methenyltetrahydrofolate cyclohydrolase: folD (IALB_1808).
Step 3: 5,10-Methenyltetrahydrofolate <=> 10-Formyltetrahydrofolate. 5,10-Methenyltetrahydrofolate + H2O <=> 10-Formyltetrahydrofolate + H+ (R01655, EC 3.5.4.9). Catalysed by methylenetetrahydrofolate dehydrogenase (NADP+) / methenyltetrahydrofolate cyclohydrolase: folD.
Step 4: 10-Formyltetrahydrofolate <=> Tetrahydrofolate. Reaction R00943. No gene is listed for this step.

## Biotin biosynthesis, pimeloyl-ACP/CoA => biotin (module M00123, partly present)
Step 1: Pimeloyl-[acyl-carrier protein] <=> 8-Amino-7-oxononanoate. Pimeloyl-[acyl-carrier protein] + L-Alanine <=> 8-Amino-7-oxononanoate + Acyl-carrier protein + CO2 (R10124, EC 2.3.1.47). Catalysed by 8-amino-7-oxononanoate synthase: bioF (IALB_1690).
Step 2: New starting compound: Pimeloyl-CoA <=> 8-Amino-7-oxononanoate. Pimeloyl-CoA + L-Alanine <=> 8-Amino-7-oxononanoate + CoA + CO2 (R03210, EC 2.3.1.47). Catalysed by 8-amino-7-oxononanoate synthase: bioF.
Step 3: 8-Amino-7-oxononanoate <=> 7,8-Diaminononanoate. Reaction R03231. No gene is listed for this step.
Step 4: 7,8-Diaminononanoate <=> Dethiobiotin. Reaction R03182. No gene is listed for this step.
Step 5: Dethiobiotin <=> Biotin. Dethiobiotin + Sulfur donor + 2 S-Adenosyl-L-methionine + 2 e- + 2 H+ <=> Biotin + 2 L-Methionine + 2 5'-Deoxyadenosine (R01078, EC 2.8.1.6). Catalysed by biotin synthase: hydE (IALB_0525).

## Propanoyl-CoA metabolism, propanoyl-CoA => succinyl-CoA (module M00741, partly present)
Step 1: Propanoyl-CoA <=> (S)-Methylmalonyl-CoA. ATP + Propanoyl-CoA + HCO3- <=> ADP + Orthophosphate + (S)-Methylmalonyl-CoA (R01859, EC 6.4.1.3). Catalysed by propionyl-CoA carboxylase beta subunit: IALB_1752.
Step 2: (S)-Methylmalonyl-CoA <=> (R)-Methylmalonyl-CoA. (R)-Methylmalonyl-CoA <=> (S)-Methylmalonyl-CoA (R02765, EC 5.1.99.1). Catalysed by methylmalonyl-CoA/ethylmalonyl-CoA epimerase: gloA (IALB_1433).
Step 3: (R)-Methylmalonyl-CoA <=> Succinyl-CoA (R00833, EC 5.4.99.2). Catalysed by methylmalonyl-CoA mutase: IALB_2440, IALB_2442; methylmalonyl-CoA mutase, N-terminal domain: IALB_2112; methylmalonyl-CoA mutase, C-terminal domain: IALB_2040.

## UDP-ManNAc3NAcA biosynthesis, UDP-GlcNAc => UDP-ManNAc3NAcA (module M01035, partly present)
Step 1: UDP-N-acetyl-alpha-D-glucosamine <=> UDP-N-acetyl-2-amino-2-deoxy-D-glucuronate. UDP-N-acetyl-alpha-D-glucosamine + 2 NAD+ + H2O <=> UDP-N-acetyl-2-amino-2-deoxy-D-glucuronate + 2 NADH + 2 H+ (R00421, EC 1.1.1.136). Catalysed by UDP-N-acetyl-D-glucosamine dehydrogenase: wbpA (IALB_1425).
Step 2: UDP-N-acetyl-2-amino-2-deoxy-D-glucuronate <=> UDP-2-acetamido-2-deoxy-alpha-D-ribo-hex-3-uluronate. UDP-N-acetyl-2-amino-2-deoxy-D-glucuronate + NAD+ <=> UDP-2-acetamido-2-deoxy-alpha-D-ribo-hex-3-uluronate + NADH + H+ (R10140, EC 1.1.1.335). Catalysed by UDP-N-acetyl-2-amino-2-deoxyglucuronate dehydrogenase: wbpB (IALB_2460).
Step 3: UDP-2-acetamido-2-deoxy-alpha-D-ribo-hex-3-uluronate <=> UDP-2-acetamido-3-amino-2,3-dideoxy-alpha-D-glucuronate. Reaction R10141. No gene is listed for this step.
Step 4: UDP-2-acetamido-3-amino-2,3-dideoxy-alpha-D-glucuronate <=> UDP-2,3-diacetamido-2,3-dideoxy-alpha-D-glucuronate. Acetyl-CoA + UDP-2-acetamido-3-amino-2,3-dideoxy-alpha-D-glucuronate <=> CoA + UDP-2,3-diacetamido-2,3-dideoxy-alpha-D-glucuronate (R10100, EC 2.3.1.201). Catalysed by UDP-2-acetamido-3-amino-2,3-dideoxy-glucuronate N-acetyltransferase: wbpD (IALB_2461).
Step 5: UDP-2,3-diacetamido-2,3-dideoxy-alpha-D-glucuronate <=> UDP-2,3-diacetamido-2,3-dideoxy-alpha-D-mannuronate. Reaction R09600. No gene is listed for this step.

## Ornithine-ammonia cycle (module M00978, partly present)
Step 1: Ammonia <=> L-Glutamine. ATP + L-Glutamate + Ammonia <=> ADP + Orthophosphate + L-Glutamine (R00253, EC 6.3.1.2). Catalysed by glutamine synthetase: glnA (IALB_2718), glnA (IALB_2800).
Step 2: L-Glutamine <=> Carbamoyl phosphate. Reaction R00575 (carB, carA), as in step 1 of module M00051.
Step 3: Carbamoyl phosphate <=> L-Citrulline. Carbamoyl phosphate + L-Ornithine <=> Orthophosphate + L-Citrulline (R01398, EC 2.1.3.3). Catalysed by ornithine carbamoyltransferase: IALB_2952.
Step 4: L-Citrulline <=> N-(L-Arginino)succinate. Reaction R01954. No gene is listed for this step.
Step 5: N-(L-Arginino)succinate <=> L-Arginine. Reaction R01086. No gene is listed for this step.
Step 6: L-Arginine <=> CO2 + Ammonia. Reaction R13308. No gene is listed for this step.

## Serine biosynthesis, glycerate-3P => serine (module M00020, partly present)
Step 1: 3-Phospho-D-glycerate <=> 3-Phosphonooxypyruvate. 3-Phospho-D-glycerate + NAD+ <=> 3-Phosphonooxypyruvate + NADH + H+ (R01513, EC 1.1.1.95). Catalysed by D-3-phosphoglycerate dehydrogenase / 2-oxoglutarate reductase: serA (IALB_0755), IALB_0782.
